Starch and sucrose metabolism in Merdibacter massiliensis Marseille P3254
Subsystem of EMBL GEMs Merdibacter massiliensis Marseille P3254, a genome-scale metabolic model of Merdibacter massiliensis Marseille P3254. It holds 4 reactions and 3 genes.
The model file names no subsystems; reactions are grouped by the subsystem or pathway that their identifiers have in BiGG, VMH, KEGG or MetaCyc, so a group may be only a fragment of its pathway.

1. Beta-glucosidase (BGLA), EC 3.2.1.74
   H2O + Cellobiose -> 2 D-Glucose  (cytosol)
   Genes: WP_075878433.1

2. Beta-fructofuranosidase (FFSD1r)
   H2O + Alpha,alpha'-Trehalose 6-phosphate -> D-Fructose + D-Glucose 6-phosphate  (cytosol)
   Genes: WP_075877634.1

3. Maltose 6  phosphate glucosidase (MAL6PG), EC 3.2.1.122
   H2O + Maltose 6'-phosphate -> D-Glucose 6-phosphate + D-Glucose  (cytosol)
   Genes: WP_075877634.1

4. Alpha glucosidase (MALT), EC 3.2.1.20
   H2O + Maltose -> 2 D-Glucose  (cytosol)
   Genes: WP_075876403.1

Genes: WP_075878433.1, WP_075877634.1, WP_075876403.1